2702.473 (emmamglass/bacterialvaginosis_interactions): Glyoxylate and dicarboxylate metabolism
Organism: Gardnerella vaginalis
3 reactions and 3 genes.
The model file names no subsystems; reactions are grouped by the subsystem or pathway that their identifiers have in BiGG, VMH, KEGG or MetaCyc, so a group may be only a fragment of its pathway.
Identifiers like cgy:CGLY_10085 are KEGG genes, often of other species, which seem to stand in for this genome's matching genes.

1. Phosphoglycolate Phosphatase, Glyoxysomal, EC 3.1.3.18
   2-Phosphoglycolate + H2O -> Glycolate + Phosphate  (cytosol)
   Genes: cgy:CGLY_10085 or gva:HMPREF0424_0795

2. Formyltetrahydrofolate Hydrolase, EC 3.5.1.10
   H2O + 10-Formyltetrahydrofolate <-> Formate + H+ + Tetrahydrofolate  (cytosol)
   Genes: hje:HacjB3_04890

3. 3-Oxalomalate Glyoxylate-Lyase (Oxaloacetate-Forming), EC 4.1.3.13
   3-Oxalomalate <-> Oxaloacetate + Glyoxalate  (cytosol)